One subsystem of BiGGr 562_46737, a genome-scale metabolic model of Escherichia coli (genome 562.46737): 7 reactions and 9 genes.
The model file names no subsystems; reactions are grouped by the subsystem or pathway that their identifiers have in BiGG, VMH, KEGG or MetaCyc, so a group may be only a fragment of its pathway.

1. Isocitrate lyase, EC 4.1.3.1
   isocitrate(3-) → glyoxylate + succinate(2-)  (cytosol)
   Genes: BNDDDPBB_05061

2. malate synthase, EC 2.3.3.9
   acetyl-CoA(4-) + glyoxylate + H2O → coenzyme A(4-) + hydron + (S)-malate(2-)  (cytosol)
   Genes: BNDDDPBB_05062

3. malic enzyme (NAD), EC 1.1.1.38, 1.1.1.39
   (S)-malate(2-) + NAD(1-) → CO2 + NADH(2-) + pyruvate  (cytosol)
   Genes: BNDDDPBB_02588

4. malic enzyme (NADP), EC 1.1.1.40
   (S)-malate(2-) + NADP(3-) → CO2 + NADPH(4-) + pyruvate  (cytosol)
   Genes: BNDDDPBB_01382

5. inorganic triphosphatase, EC 3.6.1.25
   H2O + triphosphate(4-) → hydron + phosphate + diphosphate(3-)  (cytosol)
   Genes: BNDDDPBB_01341 or BNDDDPBB_01094 or BNDDDPBB_00759

6. phosphoenolpyruvate carboxykinase, EC 4.1.1.49
   ATP(4-) + oxaloacetate(2-) → ADP(3-) + CO2 + phosphonatoenolpyruvate  (cytosol)
   Genes: BNDDDPBB_00438

7. phosphoenolpyruvate carboxylase, EC 4.1.1.31
   CO2 + H2O + phosphonatoenolpyruvate → hydron + oxaloacetate(2-) + phosphate  (cytosol)
   Genes: BNDDDPBB_05122

Subsystem: Anaplerotic Reactions